ATP-driven transport in an organism or community that the file does not name
Subsystem of SRR9220474.asm1 (Gibbons-Lab/2021_microbiome_course_data), a genome-scale metabolic model of an organism or community that the file does not name. It holds 12 reactions and 16 genes.
The model file names no subsystems; reactions are grouped by the subsystem or pathway that their identifiers have in BiGG, VMH, KEGG or MetaCyc, so a group may be only a fragment of its pathway.

1. L-arginine transport via ABC system (ARGabc), EC 3.6.3.21
   L-Arginine [extracellular space] + ATP [cytosol] + H2O [cytosol] -> ADP [cytosol] + L-Arginine [cytosol] + H+ [cytosol] + Phosphate [cytosol]
   Genes: k141_13_2 or k141_13_3 or k141_26_201 or k141_26_202 or k141_27_221 or (k141_26_201 and k141_26_202) or (k141_26_199 and k141_26_201 and k141_26_202)

2. L-asparagine transport via ABC system (ASNabc)
   L-Asparagine [extracellular space] + ATP [cytosol] + H2O [cytosol] -> ADP [cytosol] + L-Asparagine [cytosol] + H+ [cytosol] + Phosphate [cytosol]
   Genes: k141_13_2 or k141_13_3 or k141_26_201 or k141_26_202 or k141_27_221

3. Glycine transport via ABC system (GLYabc)
   ATP [cytosol] + Glycine [extracellular space] + H2O [cytosol] -> ADP [cytosol] + Glycine [cytosol] + H+ [cytosol] + Phosphate [cytosol]
   Genes: k141_13_2 or k141_13_3 or k141_26_201 or k141_26_202 or k141_27_221

4. L-lysine transport via ABC system (LYSabc), EC 3.6.3.21
   ATP [cytosol] + H2O [cytosol] + L-Lysine [extracellular space] -> ADP [cytosol] + H+ [cytosol] + L-Lysine [cytosol] + Phosphate [cytosol]
   Genes: k141_13_2 or k141_13_3 or k141_26_201 or k141_26_202 or k141_26_294 or k141_27_221

5. NAabc
   ATP [cytosol] + H2O [cytosol] + Sodium [extracellular space] -> ADP [cytosol] + H+ [cytosol] + Sodium [cytosol] + Phosphate [cytosol]
   Genes: k141_25_74 or k141_25_81

6. NO3abc
   ATP [cytosol] + H2O [cytosol] + Nitrate [extracellular space] -> ADP [cytosol] + H+ [cytosol] + Nitrate [cytosol] + Phosphate [cytosol]
   Genes: k141_25_191

7. PHEabc
   ATP [cytosol] + H2O [cytosol] + L-Phenylalanine [extracellular space] -> ADP [cytosol] + H+ [cytosol] + L-Phenylalanine [cytosol] + Phosphate [cytosol]
   Genes: k141_13_2 or k141_13_3 or k141_26_201 or k141_26_202 or k141_27_221

8. Raffinose transport via ABC system (import) (RAFFabc)
   ATP [cytosol] + H2O [cytosol] + Raffinose [extracellular space] -> ADP [cytosol] + H+ [cytosol] + Phosphate [cytosol] + Raffinose [cytosol]
   Genes: k141_20_17 and k141_20_18

9. L-serine transport via ABC system (SERabc)
   ATP [cytosol] + H2O [cytosol] + L-Serine [extracellular space] -> ADP [cytosol] + H+ [cytosol] + Phosphate [cytosol] + L-Serine [cytosol]
   Genes: k141_13_2 or k141_13_3 or k141_26_201 or k141_26_202 or k141_27_221

10. L-threonine transport via ABC system (THRabc)
   ATP [cytosol] + H2O [cytosol] + L-Threonine [extracellular space] -> ADP [cytosol] + H+ [cytosol] + Phosphate [cytosol] + L-Threonine [cytosol]
   Genes: k141_13_2 or k141_13_3 or k141_26_201 or k141_26_202 or k141_27_221 or (k141_12_18 and k141_12_19 and k141_12_20 and k141_12_21)

11. TRPabc
   ATP [cytosol] + H2O [cytosol] + L-Tryptophan [extracellular space] -> ADP [cytosol] + H+ [cytosol] + Phosphate [cytosol] + L-Tryptophan [cytosol]
   Genes: k141_13_2 or k141_13_3 or k141_26_201 or k141_26_202 or k141_27_221

12. TYRabc
   ATP [cytosol] + H2O [cytosol] + L-Tyrosine [extracellular space] -> ADP [cytosol] + H+ [cytosol] + Phosphate [cytosol] + L-Tyrosine [cytosol]
   Genes: k141_13_2 or k141_13_3 or k141_26_201 or k141_26_202 or k141_27_221

Genes: k141_13_2, k141_13_3, k141_26_201, k141_26_202, k141_27_221, k141_26_199, k141_26_294, k141_25_74, k141_25_81, k141_25_191, k141_20_17, k141_20_18, k141_12_18, k141_12_19, k141_12_20, k141_12_21